# Cardiolipin Biosynthesis CL(22:5(7Z,10Z,13Z,16Z,19Z)/16:0/18:2(9Z,12Z)/22:5(7Z,10Z,13Z,16Z,19Z)) (SMP0313623)

Organism: Mus musculus
Category: Metabolite Pathway / Metabolic

## Description
Cardiolipin (CL) is an important component of the inner mitochondrial membrane where it constitutes about 20% of the total lipid composition. It is essential for the optimal function of numerous enzymes that are involved in mitochondrial energy metabolism (Wikipedia). Cardiolipin biosynthesis occurs mainly in the mitochondria, but there also exists an alternative synthesis route for CDP-diacylglycerol that takes place in the endoplasmic reticulum. This second route may supplement this pathway. All membrane-localized enzymes are coloured dark green in the image. First, dihydroxyacetone phosphate (or glycerone phosphate) from glycolysis is used by the cytosolic enzyme glycerol-3-phosphate dehydrogenase [NAD(+)] to synthesize sn-glycerol 3-phosphate. Second, the mitochondrial outer membrane enzyme glycerol-3-phosphate acyltransferase esterifies an acyl-group to the sn-1 position of sn-glycerol 3-phosphate to form 1-acyl-sn-glycerol 3-phosphate (lysophosphatidic acid or LPA). Third, the enzyme 1-acyl-sn-glycerol-3-phosphate acyltransferase converts LPA into phosphatidic acid (PA or 1,2-diacyl-sn-glycerol 3-phosphate) by esterifying an acyl-group to the sn-2 position of the glycerol backbone. PA is then transferred to the inner mitochondrial membrane to continue cardiolipin synthesis. Fourth, magnesium-dependent phosphatidate cytidylyltransferase catalyzes the conversion of PA into CDP-diacylglycerol. Fifth, CDP-diacylglycerol--glycerol-3-phosphate 3-phosphatidyltransferase synthesizes phosphatidylglycerophosphate (PGP). Sixth, phosphatidylglycerophosphatase and protein-tyrosine phosphatase dephosphorylates PGP to form phosphatidylglycerol (PG). Last, cardiolipin synthase catalyzes the synthesis of cardiolipin by transferring a phosphatidyl group from a second CDP-diacylglycerol to PG. It requires a divalent metal cation cofactor.

## References
PMID 3027100, PMID 3755721, PMID 3015943, PMID 1721057, PMID 16682971, PMID 16141072